839.0 (lanl/friendlyNets): Pyrimidine metabolism
Organism: Xylanibacter ruminicola
56 reactions and 38 genes.
The model file names no subsystems; reactions are grouped by the subsystem or pathway that their identifiers have in BiGG, VMH, KEGG or MetaCyc, so a group may be only a fragment of its pathway.

reaction | equation | compartment | EC | gene rule | PMID
ATP:CMP phosphotransferase | ATP + CMP + H+ ⇌ ADP + CDP | cytosol | 2.7.4.14, 2.7.4.25 | QVJ79832.1 or QVJ80324.1 or QVJ81803.1 or QVJ81458.1 or QVJ81120.1 | -
ATP:CDP phosphotransferase | ATP + CDP → ADP + CTP | cytosol | 2.7.4.6 | - | -
2'-Deoxyuridine 5'-triphosphate:oxydized-thioredoxin 2'-oxidoreductase | trdrd + CTP → trdox + H2O + dCTP | cytosol | 1.17.4.2 | QVJ82054.1 or QVJ80749.1 | -
dCTP:cytidine 5'-phosphotransferase | dCTP + Cytidine ⇌ CMP + H+ + dCDP | cytosol | 2.7.1.48 | QVJ80772.1 or QVJ79675.1 or QVJ79781.1 | -
ATP:dCMP phosphotransferase | dCMP + ATP + H+ ⇌ dCDP + ADP | cytosol | 2.7.4.14, 2.7.4.25 | QVJ79832.1 or QVJ80324.1 or QVJ81803.1 or QVJ81458.1 or QVJ81120.1 | -
dCTP:uridine 5'-phosphotransferase | Uridine + dCTP ⇌ H+ + UMP + dCDP | cytosol | 2.7.1.48 | QVJ80772.1 or QVJ79675.1 or QVJ79781.1 | -
dATP:uridine 5'-phosphotransferase | dATP + Uridine ⇌ dADP + H+ + UMP | cytosol | 2.7.1.48 | QVJ80772.1 or QVJ79675.1 or QVJ79781.1 | -
Uridine 5'-monophosphate phosphohydrolase | H2O + UMP → Phosphate + Uridine | cytosol | 3.1.3.5 | QVJ80250.1 or QVJ80249.1 or QVJ80799.1 or QVJ80480.1 or QVJ81973.1 | -
dTTP:uridine 5'-phosphotransferase | Uridine + TTP → H+ + UMP + dTDP | cytosol | 2.7.1.48 | QVJ80772.1 or QVJ79675.1 or QVJ79781.1 | -
dGTP:uridine 5'-phosphotransferase | dGTP + Uridine ⇌ H+ + UMP + dGDP | cytosol | 2.7.1.48 | QVJ80772.1 or QVJ79675.1 or QVJ79781.1 | -
ATP:UMP phosphotransferase | ATP + H+ + UMP ⇌ ADP + UDP | cytosol | 2.7.4.14, 2.7.4.22, 2.7.4.4 | QVJ80278.1 | -
dUTP:uridine 5'-phosphotransferase | Uridine + dUTP ⇌ H+ + UMP + dUDP | cytosol | 2.7.1.48 | QVJ80772.1 or QVJ79675.1 or QVJ79781.1 | -
ITP:uridine 5'-phosphotransferase | ITP + Uridine ⇌ H+ + IDP + UMP | cytosol | 2.7.1.48 | QVJ80772.1 | -
ITP:cytidine 5'-phosphotransferase | ITP + Cytidine ⇌ IDP + CMP + H+ | cytosol | 2.7.1.48 | QVJ80772.1 | -
dUTP:cytidine 5'-phosphotransferase | dUTP + Cytidine ⇌ dUDP + CMP + H+ | cytosol | 2.7.1.48 | QVJ80772.1 or QVJ79675.1 or QVJ79781.1 | -
dGTP:cytidine 5'-phosphotransferase | dGTP + Cytidine ⇌ CMP + H+ + dGDP | cytosol | 2.7.1.48 | QVJ80772.1 or QVJ79675.1 or QVJ79781.1 | -
ATP:dTDP phosphotransferase | ATP + dTDP → ADP + TTP | cytosol | 2.7.4.6 | - | -
dTTP:cytidine 5'-phosphotransferase | TTP + Cytidine → CMP + H+ + dTDP | cytosol | 2.7.1.48 | QVJ80772.1 or QVJ79675.1 or QVJ79781.1 | -
UTP:uridine 5'-phosphotransferase | UTP + Uridine → UDP + H+ + UMP | cytosol | 2.7.1.48 | QVJ80772.1 or QVJ79675.1 or QVJ79781.1 | -
GTP:uridine 5'-phosphotransferase | GTP + Uridine → GDP + H+ + UMP | cytosol | 2.7.1.48 | QVJ80772.1 | -
ATP:uridine 5'-phosphotransferase | ATP + Uridine → ADP + H+ + UMP | cytosol | 2.7.1.48 | QVJ80772.1 | -
dATP:cytidine 5'-phosphotransferase | dATP + Cytidine ⇌ CMP + H+ + dADP | cytosol | 2.7.1.48 | QVJ80772.1 or QVJ79675.1 or QVJ79781.1 | -
NADPH:oxidized-thioredoxin oxidoreductase | NADPH + H+ + trdox ⇌ NADP + trdrd | cytosol | 1.6.4.5, 1.8.1.9 | QVJ80767.1 | -
2'-Deoxyuridine 5'-triphosphate:oxydized-thioredoxin 2'-oxidoreductase | UTP + trdrd → H2O + dUTP + trdox | cytosol | 1.17.4.2 | QVJ82054.1 or QVJ80749.1 | -
dUTP nucleotidohydrolase | H2O + dUTP → PPi + 2 H+ + dUMP | cytosol | 3.6.1.19, 3.6.1.23 | QVJ82007.1 | -
2'-Deoxyuridine 5'-monophosphate phosphohydrolase | H2O + dUMP → Phosphate + Deoxyuridine | cytosol | 3.1.3.5 | QVJ81973.1 or QVJ80250.1 or QVJ80249.1 or QVJ80799.1 or QVJ80480.1 or QVJ81973.1 | -
ATP:deoxyuridine 5'-phosphotransferase | ATP + Deoxyuridine → ADP + H+ + dUMP | cytosol | 2.7.1.21 | QVJ80299.1 | -
5,10-Methylenetetrahydrofolate:dUMP C-methyltransferase | 5-10-Methylenetetrahydrofolate + dUMP → dTMP + Dihydrofolate | cytosol | 2.1.1.45 | QVJ80828.1 | -
Thymidylate 5'-phosphohydrolase | dTMP + H2O → Phosphate + Thymidine | cytosol | 3.1.3.35, 3.1.3.5 | QVJ80250.1 or QVJ80249.1 or QVJ80799.1 or QVJ80480.1 or QVJ81973.1 | -
ATP:thymidine 5'-phosphotransferase | ATP + Thymidine → ADP + H+ + dTMP | cytosol | 2.7.1.21 | QVJ80299.1 | -
ATP:dTMP phosphotransferase | ATP + H+ + dTMP → ADP + dTDP | cytosol | 2.7.4.12, 2.7.4.13, 2.7.4.9 | - | -
deoxyuridine:orthophosphate 2-deoxy-D-ribosyltransferase | Phosphate + Deoxyuridine ⇌ Uracil + deoxyribose-1-phosphate | cytosol | 2.4.2.1, 2.4.2.23, 2.4.2.3 | QVJ81687.1 or QVJ81367.1 | -
5,6-Dihydrouracil:NAD+ oxidoreductase | Hydrouracil + NAD ⇌ Uracil + NADH + H+ | cytosol | 1.3.1.1 | QVJ80337.1 | -
UMP:diphosphate phospho-alpha-D-ribosyltransferase | Uracil + PRPP → PPi + H+ + UMP | cytosol | 2.4.2.9 | QVJ82278.1 | -
CTP diphosphohydrolase (diphosphate-forming) | H2O + CTP → PPi + CMP + 2 H+ | cytosol | 3.6.1.-, 3.6.1.65, 3.6.1.8 | QVJ80703.1 | -
(S)-Dihydroorotate amidohydrolase | S-Dihydroorotate + H2O ⇌ N-Carbamoyl-L-aspartate + H+ | cytosol | 3.5.2.3 | QVJ80529.1 | -
2',3'-Cyclic CMP 3'-nucleotidohydrolase | 2',3'-Cyclic CMP + H2O → 3'-CMP + H+ | cytosol | 3.1.4.16 | QVJ80799.1 | -
Cytidine-5'-monophosphate phosphohydrolase | H2O + CMP → Phosphate + Cytidine | cytosol | 3.1.3.5, 3.1.3.91 | QVJ81973.1 or QVJ80250.1 or QVJ80249.1 or QVJ80799.1 or QVJ80480.1 | -
GTP:cytidine 5'-phosphotransferase | GTP + Cytidine → GDP + CMP + H+ | cytosol | 2.7.1.-, 2.7.1.48 | QVJ80772.1 | -
ATP:cytidine 5'-phosphotransferase | ATP + Cytidine → ADP + CMP + H+ | cytosol | 2.7.1.-, 2.7.1.213, 2.7.1.48 | QVJ80772.1 | -
UTP:cytidine 5'-phosphotransferase | UTP + Cytidine → UDP + CMP + H+ | cytosol | 2.7.1.48 | QVJ80772.1 | -
Cytidine aminohydrolase | H2O + H+ + Cytidine → NH3 + Uridine | cytosol | 3.5.4.5 | QVJ81212.1 | -
2',3'-Cyclic UMP 3'-nucleotidohydrolase | 2',3'-Cyclic UMP + H2O → 3'-UMP + H+ | cytosol | 3.1.4.16 | QVJ80799.1 | -
hydrogen-carbonate:L-glutamine amido-ligase (ADP-forming, carbamate-phosphorylating) | H2O + 2 ATP + L-Glutamine + H2CO3 → 2 ADP + Phosphate + L-Glutamate + 2 H+ + Carbamoylphosphate | cytosol | 6.3.5.5 | (QVJ81181.1 or QVJ81093.1) and QVJ81182.1 | -
Carbamoyl-phosphate:L-aspartate carbamoyltransferase | L-Aspartate + Carbamoylphosphate → Phosphate + H+ + N-Carbamoyl-L-aspartate | cytosol | 2.1.3.2 | QVJ81423.1 or QVJ81424.1 | -
(S)-dihydroorotate:NAD+ oxidoreductase | NAD + S-Dihydroorotate ⇌ NADH + H+ + Orotate | cytosol | 1.3.1.14, 1.3.3.2 | QVJ81506.1 or QVJ81507.1 | -
Orotidine-5'-phosphate:diphosphate phospho-alpha-D-ribosyl-transferase | Orotate + PRPP → PPi + H+ + Orotidylic acid | cytosol | 2.4.2.10 | QVJ79858.1 | -
orotidine-5'-phosphate carboxy-lyase (UMP-forming) | Orotidylic acid + H+ → UMP + CO2 | cytosol | 4.1.1.23 | QVJ81356.1 | -
ATP:UDP phosphotransferase | ATP + UDP → ADP + UTP | cytosol | 2.7.4.6 | - | -
Uridine triphosphate pyrophosphohydrolase | H2O + UTP → PPi + 2 H+ + UMP | cytosol | 3.6.1.19, 3.6.1.8 | QVJ80703.1 | -
UTP:L-glutamine amido-ligase (ADP-forming) | H2O + ATP + L-Glutamine + UTP → ADP + Phosphate + L-Glutamate + CTP + 2 H+ | cytosol | 6.3.4.2 | QVJ80212.1 | -
UTP:ammonia ligase(ADP-forming) | ATP + NH3 + UTP → ADP + Phosphate + CTP + 2 H+ | cytosol | 6.3.4.2 | QVJ80212.1 | -
2'-Deoxycytidine 5'-monophosphate phosphohydrolase | H2O + dCMP → Deoxycytidine + Phosphate | cytosol | 3.1.3.-, 3.1.3.5 | QVJ81973.1 or QVJ80250.1 or QVJ80249.1 or QVJ80799.1 or QVJ80480.1 | -
Deoxycytidine aminohydrolase | H2O + H+ + Deoxycytidine → NH3 + Deoxyuridine | cytosol | 3.5.4.14, 3.5.4.5 | QVJ81212.1 | -
ATP:deoxycitidine 5'-phosphotransferase | ATP + Deoxycytidine → ADP + H+ + dCMP | cytosol | 2.7.1.145, 2.7.1.74 | - | -
dCMP aminohydrolase | H2O + H+ + dCMP → dUMP + NH3 | cytosol | 3.5.4.12 | QVJ81785.1 | -

Genes: QVJ79832.1, QVJ80324.1, QVJ81803.1, QVJ81458.1, QVJ81120.1, QVJ80772.1, QVJ79675.1, QVJ79781.1, QVJ81973.1, QVJ80250.1, QVJ80249.1, QVJ80799.1, QVJ80480.1, QVJ82054.1, QVJ80749.1, QVJ81356.1, QVJ81785.1, QVJ79858.1, QVJ80529.1, QVJ80703.1, QVJ80299.1, QVJ80337.1, QVJ82278.1, QVJ80212.1, QVJ81423.1, QVJ81424.1, QVJ81181.1, QVJ81093.1, QVJ81182.1, QVJ81506.1, QVJ81507.1, QVJ81212.1, QVJ80278.1, QVJ81687.1, QVJ81367.1, QVJ82007.1, QVJ80767.1, QVJ80828.1